AGORA2 Escherichia coli FDA507: Aminobenzoate degradation
Organism: Escherichia coli FDA507
4 reactions and 7 genes.

reaction | equation | compartment | EC | gene rule | PMID
4HBZCL: 4 hydroxybenzoate carboxy lyase phenol forming | 4-hydroxybenzoate + H+ ⇌ CO2 + Phenol | cytosol | - | BD37_RS01145 | -
4NTPPH2: 4-Nitrophenyl phosphate phosphohydrolase | 4-nitrophenyl phosphate(2-) + H2O → H+ + phosphate + 4-Hydroxynitrobenzene, p-Nitrophenol | cytosol | 3.1.3.1, 3.1.3.2, 3.1.3.41 | (BD37_RS22805 or WP_001301493.1) or (WP_000985542.1 or WP_000114286.1) | -
AAT: ATP:anthranilate N-adenylyltransferase | anthranilate + ATP ⇌ N-Adenylylanthranilate + Diphosphate | cytosol | - | BD37_RS24020 | -
BZAMAH: Acylamide aminohydrolase | Benzamide + H2O → benzoate + Ammonium | cytosol | 3.5.1.4 | BD37_RS23615 | -

Genes: BD37_RS01145, BD37_RS22805, WP_001301493.1, WP_000985542.1, WP_000114286.1, BD37_RS24020, BD37_RS23615